Thiamine metabolism in [Ruminococcus] sp. CAG:382 (metagenomic species pangenome msp_0686)
Subsystem of Gut microbiome atlas model msp_0686, a genome-scale metabolic model of [Ruminococcus] sp. CAG:382 (metagenomic species pangenome msp_0686). It holds 10 reactions.
The model file names no subsystems; reactions are grouped by the subsystem or pathway that their identifiers have in BiGG, VMH, KEGG or MetaCyc, so a group may be only a fragment of its pathway.

reaction | equation | compartment | EC | gene rule | PMID
rxn02484: ATP:4-amino-5-hydroxymethyl-2-methylpyrimidine 5-phosphotransferase | ATP + Toxopyrimidine → ADP + 4-Amino-5-phosphomethyl-2-methylpyrimidine | cytosol | 2.7.1.49 | - | -
rxn03108: ATP:4-amino-2-methyl-5-phosphomethylpyrimidine phosphotransferase | ATP + 4-Amino-5-phosphomethyl-2-methylpyrimidine ⇌ ADP + 4-Amino-2-methyl-5-diphosphomethylpyrimidine | cytosol | 2.7.4.7 | - | -
rxn02305: 2-Methyl-4-amino-5-hydroxymethylpyrimidine-diphosphate:4-methyl-5- | H+ + 4-Methyl-5--2-phosphoethyl-thiazole + 4-Amino-2-methyl-5-diphosphomethylpyrimidine ⇌ PPi + Thiamine phosphate | cytosol | 2.5.1.3 | - | -
rxn01539: thiamin phosphatase, extracellular | H2O + Thiamine phosphate → Phosphate + H+ + Thiamin | cytosol | 3.1.3.-, 3.1.3.2 | - | -
rxn00440: ATP:thiamin pyrophosphotransferase | ATP + Thiamin → AMP + TPP | cytosol | 2.7.6.2 | - | -
rxn00436: Thiamin diphosphate phosphohydrolase | H2O + TPP → Phosphate + H+ + Thiamine phosphate | cytosol | 3.6.1.15 | - | -
rxn00437: ATP:thiamin pyrophosphotransferase | ATP + TPP ⇌ ADP + Thiamin triphosphate | cytosol | 2.7.4.15, 2.7.6.2 | - | -
rxn03075: ATP:4-methyl-5-(2-hydroxyethyl)-thiazole 2-phosphotransferase | ATP + 4-Methyl-5--2-hydroxyethyl-thiazole → ADP + 4-Methyl-5--2-phosphoethyl-thiazole | cytosol | 2.7.1.50 | - | -
rxn03909: 1-Deoxy-D-xylulose-5-phosphate pyruvate-lyase (carboxylating) | Pyruvate + H+ + Glyceraldehyde3-phosphate → CO2 + 1-deoxy-D-xylulose5-phosphate | cytosol | 2.2.1.7 | - | -
rxn07292: L-cysteine:[ThiI] sulfurtransferase | L-Cysteine + C15811 ⇌ L-Alanine + C15812 | cytosol | 2.8.1.7 | - | -